Lysine degradation in Pseudomonas aeruginosa PAO1
Subsystem of Model Exported from COBRA Toolbox (hzauzqy/Exogenous-Nutrients), a genome-scale metabolic model of Pseudomonas aeruginosa PAO1. It holds 3 reactions and 1 gene.
The model file names no subsystems; reactions are grouped by the subsystem or pathway that their identifiers have in BiGG, VMH, KEGG or MetaCyc, so a group may be only a fragment of its pathway.

1. Butanoyl-CoA:(acceptor) 2,3-oxidoreductase (rxn00868), EC 1.3.1.44, 1.3.99.2
   NAD + Butyryl-CoA -> NADH + H+ + Crotonyl-CoA  (cytosol)

2. glutarate-semialdehyde:NAD+ oxidoreductase (rxn01729), EC 1.2.1.20
   H2O + NAD + 5-Oxopentanoate -> NADH + 2 H+ + Glutarate  (cytosol)

3. L-Lysine carboxy-lyase (rxn00322), EC 4.1.1.18
   L-Lysine + H+ -> CO2 + Cadaverine  (cytosol)
   Genes: ldcA